One subsystem of KBase model GCF_000158275.2, a genome-scale metabolic model of Fusobacterium animalis 7_1: 6 reactions and 5 genes.
The model file names no subsystems; reactions are grouped by the subsystem or pathway that their identifiers have in BiGG, VMH, KEGG or MetaCyc, so a group may be only a fragment of its pathway.

reaction | equation | compartment | EC | gene rule | PMID
ATP:4-amino-5-hydroxymethyl-2-methylpyrimidine 5-phosphotransferase | ATP + Toxopyrimidine <-> ADP + H+ + 4-Amino-5-phosphomethyl-2-methylpyrimidine | cytosol | 2.7.1.49 | FSDG_RS00470 | -
ATP:4-amino-2-methyl-5-phosphomethylpyrimidine phosphotransferase | ATP + H+ + 4-Amino-5-phosphomethyl-2-methylpyrimidine <-> ADP + 4-Amino-2-methyl-5-diphosphomethylpyrimidine | cytosol | 2.7.4.7 | FSDG_RS00470 | -
2-methyl-4-amino-5-hydroxymethylpyrimidine-diphosphate:4-methyl-5-(2-phosphoethyl)-thiazole 2-methyl-4-aminopyridine-5-methenyltransferase | 4-Methyl-5--2-phosphoethyl-thiazole + 4-Amino-2-methyl-5-diphosphomethylpyrimidine <-> PPi + Thiamine phosphate | cytosol | 2.5.1.3 | FSDG_RS00475 | -
ATP:thiamin-phosphate phosphotransferase | ATP + H+ + Thiamine phosphate -> ADP + TPP | cytosol | 2.7.4.16 | - | -
ATP:thiamine diphosphotransferase | ATP + Thiamin <-> AMP + TPP + H+ | cytosol | 2.7.6.2 | FSDG_RS04585 | -
1-Deoxy-D-xylulose-5-phosphate pyruvate-lyase (carboxylating) | Pyruvate + H+ + Glyceraldehyde3-phosphate -> CO2 + 1-deoxy-D-xylulose5-phosphate | cytosol | 2.2.1.7 | FSDG_RS06530 and FSDG_RS09685 | -

Subsystem: Thiamine metabolism